One subsystem of Gut microbiome atlas model msp_0347, a genome-scale metabolic model of Clostridium paraputrificum (metagenomic species pangenome msp_0347): 5 reactions.
The model file names no subsystems; reactions are grouped by the subsystem or pathway that their identifiers have in BiGG, VMH, KEGG or MetaCyc, so a group may be only a fragment of its pathway.

reaction | equation | compartment | EC | gene rule | PMID
pyrimidine phosphatase | H2O + 5-Amino-6--5-phosphoribitylaminouracil → Phosphate + H+ + 4--1-D-Ribitylamino-5-aminouracil | cytosol | 3.1.3.- | - | -
FAD nucleotidohydrolase | AMP + FMN → H2O + FAD | cytosol | 3.6.1.9, 3.6.1.18 | - | -
ATP:FMN adenylyltransferase | ATP + FMN → PPi + FAD | cytosol | 2.7.7.2 | - | -
Riboflavin-5-phosphate phosphohydrolase (acid optimum) | H2O + FMN → Phosphate + H+ + Riboflavin | cytosol | 3.1.3.2 | - | -
ATP:riboflavin 5'-phosphotransferase | ATP + Riboflavin → ADP + FMN | cytosol | 2.7.1.26 | - | -

Subsystem: Riboflavin metabolism